KBase model GCF_000056065.1: Tyrosine metabolism
Organism: Lactobacillus delbrueckii subsp. bulgaricus ATCC 11842 = JCM 1002
3 reactions.
The model file names no subsystems; reactions are grouped by the subsystem or pathway that their identifiers have in BiGG, VMH, KEGG or MetaCyc, so a group may be only a fragment of its pathway.

- H+ + Fumarate + Acetoacetate => H2O + Fumarylacetoacetate in the cytosol. 4-fumarylacetoacetate fumarylhydrolase (EC 3.7.1.2), no gene assigned.
- Fumarylacetoacetate => 4-Maleylacetoacetate in the cytosol. 4-Maleylacetoacetate cis-trans-isomerase (EC 5.2.1.2), no gene assigned.
- H+ + 4-Maleylacetoacetate => O2 + Homogentisate in the cytosol. Homogentisate:oxygen 1,2-oxidoreductase (decyclizing) (EC 1.13.11.5), no gene assigned.